A KEGG organism pathway
Organism: Streptococcus pyogenes MGAS2096 (serotype M12) (Prokaryotes > Bacteria > Bacilli > Streptococcus)
Genes are placed on KEGG's reference pathway by orthology. The organism may not use every step.

[Reaction sequence 1]
1. Phosphoenolpyruvate + D-Erythrose 4-phosphate <=> 2-Dehydro-3-deoxy-D-arabino-heptonate 7-phosphate. Phosphoenolpyruvate + D-Erythrose 4-phosphate + H2O <=> 2-Dehydro-3-deoxy-D-arabino-heptonate 7-phosphate + Orthophosphate (R01826, EC 2.5.1.54). Catalysed by 3-deoxy-7-phosphoheptulonate synthase: MGAS2096_Spy1316.
2. 2-Dehydro-3-deoxy-D-arabino-heptonate 7-phosphate <=> 3-Dehydroquinate. 2-Dehydro-3-deoxy-D-arabino-heptonate 7-phosphate <=> 3-Dehydroquinate + Orthophosphate (R03083, EC 4.2.3.4). Catalysed by 3-dehydroquinate synthase: aroB (MGAS2096_Spy1317).
3. 3-Dehydroquinate <=> 3-Dehydroshikimate. 3-Dehydroquinate <=> 3-Dehydroshikimate + H2O (R03084, EC 4.2.1.10). Catalysed by 3-dehydroquinate dehydratase I: aroD (MGAS2096_Spy0689).
4. 3-Dehydroshikimate <=> Shikimate. Shikimate + NADP+ <=> 3-Dehydroshikimate + NADPH + H+ (R02413, EC 1.1.1.25). Catalysed by shikimate dehydrogenase: aroE2 (MGAS2096_Spy0460).
5. Shikimate <=> Shikimate 3-phosphate. ATP + Shikimate <=> ADP + Shikimate 3-phosphate (R02412, EC 2.7.1.71). Catalysed by shikimate kinase: aroK (MGAS2096_Spy1162).
6. Shikimate 3-phosphate <=> 5-O-(1-Carboxyvinyl)-3-phosphoshikimate. Phosphoenolpyruvate + Shikimate 3-phosphate <=> Orthophosphate + 5-O-(1-Carboxyvinyl)-3-phosphoshikimate (R03460, EC 2.5.1.19). Catalysed by 3-phosphoshikimate 1-carboxyvinyltransferase: MGAS2096_Spy1163.
7. 5-O-(1-Carboxyvinyl)-3-phosphoshikimate <=> Chorismate. 5-O-(1-Carboxyvinyl)-3-phosphoshikimate <=> Chorismate + Orthophosphate (R01714, EC 4.2.3.5). Catalysed by chorismate synthase: aroF (MGAS2096_Spy0690).

[Reaction sequence 2]
1. D-Glucose 1-phosphate <=> dTDP-glucose. dTTP + D-Glucose 1-phosphate <=> Diphosphate + dTDP-glucose (R02328, EC 2.7.7.24). Catalysed by glucose-1-phosphate thymidylyltransferase: cpsFO (MGAS2096_Spy0808).
2. dTDP-glucose <=> dTDP-4-oxo-6-deoxy-D-glucose. dTDP-glucose <=> dTDP-4-oxo-6-deoxy-D-glucose + H2O (R06513, EC 4.2.1.46). Catalysed by dTDP-glucose 4,6-dehydratase: cpsFQ (MGAS2096_Spy0811).
3. dTDP-4-oxo-6-deoxy-D-glucose <=> dTDP-4-dehydro-beta-L-rhamnose (R06514, EC 5.1.3.13). Catalysed by dTDP-4-dehydrorhamnose 3,5-epimerase: cpsFP (MGAS2096_Spy0810).
4. dTDP-4-dehydro-beta-L-rhamnose <=> dTDP-L-rhamnose. dTDP-L-rhamnose + NADP+ <=> dTDP-4-dehydro-beta-L-rhamnose + NADPH + H+ (R02777, EC 1.1.1.133). Catalysed by dTDP-4-dehydrorhamnose reductase: rmlD (MGAS2096_Spy0666).

[Reaction sequence 3]
1. Dimethylallyl diphosphate + Isopentenyl diphosphate <=> Geranyl diphosphate. Dimethylallyl diphosphate + Isopentenyl diphosphate <=> Diphosphate + Geranyl diphosphate (R01658, EC 2.5.1.1). Catalysed by geranylgeranyl diphosphate synthase, type II: fps (MGAS2096_Spy1249).
2. Geranyl diphosphate + Isopentenyl diphosphate <=> trans,trans-Farnesyl diphosphate. Geranyl diphosphate + Isopentenyl diphosphate <=> Diphosphate + trans,trans-Farnesyl diphosphate (R02003, EC 2.5.1.10). Catalysed by geranylgeranyl diphosphate synthase, type II: fps.
3. trans,trans-Farnesyl diphosphate + Isopentenyl diphosphate <=> Geranylgeranyl diphosphate. trans,trans-Farnesyl diphosphate + Isopentenyl diphosphate <=> Diphosphate + Geranylgeranyl diphosphate (R02061, EC 2.5.1.29). Catalysed by geranylgeranyl diphosphate synthase, type II: fps.

[Reaction sequence 4]
1. L-Serine <=> O-Acetyl-L-serine. L-Serine + Acetyl-CoA <=> O-Acetyl-L-serine + CoA (R00586, EC 2.3.1.30). Catalysed by serine O-acetyltransferase: cysE (MGAS2096_Spy1681).
2. O-Acetyl-L-serine + Hydrogen sulfide <=> L-Cysteine. O-Acetyl-L-serine + Hydrogen sulfide <=> L-Cysteine + Acetate (R00897, EC 2.5.1.47). Catalysed by cysteine synthase: cysM (MGAS2096_Spy1350).

[Reaction sequence 5 (genes listed for only part of it)]
1. Acetyl-CoA <=> Acetoacetyl-CoA. 2 Acetyl-CoA <=> CoA + Acetoacetyl-CoA (R00238, EC 2.3.1.9). Catalysed by acetyl-CoA C-acetyltransferase: MGAS2096_Spy0123, MGAS2096_Spy0451, atoB (MGAS2096_Spy1365).
2. Acetoacetyl-CoA + Acetyl-CoA <=> (S)-3-Hydroxy-3-methylglutaryl-CoA. (S)-3-Hydroxy-3-methylglutaryl-CoA + CoA <=> Acetyl-CoA + H2O + Acetoacetyl-CoA (R01978, EC 2.3.3.10). Catalysed by hydroxymethylglutaryl-CoA synthase: mvaS1 (MGAS2096_Spy0759).
3. (S)-3-Hydroxy-3-methylglutaryl-CoA <=> (R)-Mevalonate. Reaction R02082. No gene is listed for this step.
4. (R)-Mevalonate <=> (R)-5-Phosphomevalonate. ATP + (R)-Mevalonate <=> ADP + (R)-5-Phosphomevalonate (R02245, EC 2.7.1.36). Catalysed by mevalonate kinase: mvaK1 (MGAS2096_Spy0753).
5. (R)-5-Phosphomevalonate <=> (R)-5-Diphosphomevalonate. ATP + (R)-5-Phosphomevalonate <=> ADP + (R)-5-Diphosphomevalonate (R03245, EC 2.7.4.2). Catalysed by phosphomevalonate kinase: mvaK2 (MGAS2096_Spy0755).
6. (R)-5-Diphosphomevalonate <=> Isopentenyl diphosphate. ATP + (R)-5-Diphosphomevalonate <=> ADP + Orthophosphate + Isopentenyl diphosphate + CO2 (R01121, EC 4.1.1.33). Catalysed by diphosphomevalonate decarboxylase: mvaD (MGAS2096_Spy0754).
7. Isopentenyl diphosphate <=> Dimethylallyl diphosphate (R01123, EC 5.3.3.2). Catalysed by isopentenyl-diphosphate Delta-isomerase: MGAS2096_Spy0756.

[Reaction sequence 6 (genes listed for only part of it)]
1. Ammonia <=> L-Glutamine. ATP + L-Glutamate + Ammonia <=> ADP + Orthophosphate + L-Glutamine (R00253, EC 6.3.1.2). Catalysed by glutamine synthetase: glnA (MGAS2096_Spy1622).
2. L-Glutamine <=> Carbamoyl phosphate. 2 ATP + L-Glutamine + HCO3- + H2O <=> 2 ADP + Orthophosphate + L-Glutamate + Carbamoyl phosphate (R00575, EC 6.3.5.5). Catalysed by carbamoyl-phosphate synthase large subunit: carB (MGAS2096_Spy0711); carbamoyl-phosphate synthase small subunit: carA (MGAS2096_Spy0709).
3. Carbamoyl phosphate <=> L-Citrulline. Carbamoyl phosphate + L-Ornithine <=> Orthophosphate + L-Citrulline (R01398, EC 2.1.3.3). Catalysed by ornithine carbamoyltransferase: arcB (MGAS2096_Spy1292).
4. L-Citrulline <=> N-(L-Arginino)succinate. Reaction R01954. No gene is listed for this step.
5. N-(L-Arginino)succinate <=> L-Arginine. Reaction R01086. No gene is listed for this step.
6. L-Arginine <=> CO2 + Ammonia. Reaction R13308. No gene is listed for this step.

[Further reactions]
  (S)-3-Hydroxy-3-methylglutaryl-CoA <=> (R)-Mevalonate. (R)-Mevalonate + CoA + 2 NAD+ <=> (S)-3-Hydroxy-3-methylglutaryl-CoA + 2 NADH + 2 H+ (R02081, EC 1.1.1.88). Catalysed by hydroxymethylglutaryl-CoA reductase: MGAS2096_Spy0758.
  3-Methyl-2-oxobutanoic acid <=> L-Valine. L-Valine + 2-Oxoglutarate <=> 3-Methyl-2-oxobutanoic acid + L-Glutamate (R01214, EC 2.6.1.42). Catalysed by branched-chain amino acid aminotransferase: bcaT (MGAS2096_Spy0785).
  (S)-3-Methyl-2-oxopentanoic acid <=> L-Isoleucine. L-Isoleucine + 2-Oxoglutarate <=> (S)-3-Methyl-2-oxopentanoic acid + L-Glutamate (R02199, EC 2.6.1.42). Catalysed by branched-chain amino acid aminotransferase: bcaT.
  Glycine <=> L-Serine. 5,10-Methylenetetrahydrofolate + Glycine + H2O <=> Tetrahydrofolate + L-Serine (R00945, EC 2.1.2.1). Catalysed by glycine hydroxymethyltransferase: glyA (MGAS2096_Spy0941).
  Glycine <=> Ammonia. Glycine + Tetrahydrofolate + NAD+ <=> 5,10-Methylenetetrahydrofolate + Ammonia + CO2 + NADH + H+ (R01221, EC 1.4.1.27). Catalysed by dihydrolipoyl dehydrogenase: acoL (MGAS2096_Spy0828).
  5-Amino-6-(5'-phospho-D-ribitylamino)uracil <=> 5-Amino-6-(1-D-ribitylamino)uracil. 5-Amino-6-(5'-phospho-D-ribitylamino)uracil + H2O <=> 5-Amino-6-(1-D-ribitylamino)uracil + Orthophosphate (R07280, EC 3.1.3.104). Catalysed by 5-amino-6-(5-phospho-D-ribitylamino)uracil phosphatase: MGAS2096_Spy1504.
  Riboflavin <=> FMN. ATP + Riboflavin <=> ADP + FMN (R00549, EC 2.7.1.26). Catalysed by riboflavin kinase / FMN adenylyltransferase: mreA (MGAS2096_Spy1020).
  FMN <=> FAD. ATP + FMN <=> Diphosphate + FAD (R00161, EC 2.7.7.2). Catalysed by riboflavin kinase / FMN adenylyltransferase: mreA.
  D-Fructose 6-phosphate <=> D-Mannose 6-phosphate. D-Mannose 6-phosphate <=> D-Fructose 6-phosphate (R00772, EC 5.3.1.8). Catalysed by mannose-6-phosphate isomerase: pmi (MGAS2096_Spy1563).
  Anthraniloyl-CoA <=> 2-Methylquinolin-4-ol. Anthraniloyl-CoA + 2 Malonyl-CoA <=> 2-Methylquinolin-4-ol + 3 CO2 + 3 CoA (R12049, EC 2.3.1.-). Catalysed by acyl carrier protein: acpP2 (MGAS2096_Spy0022), acpP (MGAS2096_Spy1521).
  L-Methionine <=> S-Adenosyl-L-methionine. Orthophosphate + Diphosphate + S-Adenosyl-L-methionine <=> ATP + L-Methionine + H2O (R00177, EC 2.5.1.6). Catalysed by S-adenosylmethionine synthetase: metK1 (MGAS2096_Spy0464), metK2 (MGAS2096_Spy1170).
  Chorismate <=> Anthranilate. Chorismate + Ammonia <=> Anthranilate + Pyruvate + H2O (R00985, EC 4.1.3.27). Catalysed by anthranilate synthase component II: trpG (MGAS2096_Spy1725).
  Chorismate <=> Anthranilate. Chorismate + L-Glutamine <=> Anthranilate + Pyruvate + L-Glutamate (R00986, EC 4.1.3.27). Catalysed by anthranilate synthase component II: trpG.
  2-Dehydropantoate <=> (R)-Pantoate. (R)-Pantoate + NADP+ <=> 2-Dehydropantoate + NADPH + H+ (R02472, EC 1.1.1.169). Catalysed by 2-dehydropantoate 2-reductase: apbA (MGAS2096_Spy0729).
  Chorismate <=> Prephenate (R01715, EC 5.4.99.5). Catalysed by chorismate mutase: MGAS2096_Spy0610.
  trans,trans-Farnesyl diphosphate <=> di-trans,poly-cis-Undecaprenyl diphosphate. trans,trans-Farnesyl diphosphate + 8 Isopentenyl diphosphate <=> di-trans,poly-cis-Undecaprenyl diphosphate + 8 Diphosphate (R06447, EC 2.5.1.31). Catalysed by undecaprenyl diphosphate synthase: uppS (MGAS2096_Spy1699).
  Acyl-carrier protein + Malonyl-CoA <=> Malonyl-[acyl-carrier protein]. Malonyl-CoA + Acyl-carrier protein <=> CoA + Malonyl-[acyl-carrier protein] (R01626, EC 2.3.1.39). Catalysed by [acyl-carrier-protein] S-malonyltransferase: fabD (MGAS2096_Spy1519).
  Acetyl-CoA <=> Malonyl-CoA. ATP + Acetyl-CoA + HCO3- <=> ADP + Orthophosphate + Malonyl-CoA (R00742, EC 6.4.1.2). Catalysed by acetyl-CoA carboxylase, biotin carboxylase subunit: accC (MGAS2096_Spy1513); acetyl-CoA carboxylase carboxyl transferase subunit alpha: accD (MGAS2096_Spy1511); acetyl-CoA carboxylase carboxyl transferase subunit beta: accA (MGAS2096_Spy1512); acetyl-CoA carboxylase biotin carboxyl carrier protein: MGAS2096_Spy1516.
  cis-beta-D-Glucosyl-2-hydroxycinnamate <=> cis-2-Hydroxycinnamate. cis-beta-D-Glucosyl-2-hydroxycinnamate + H2O <=> cis-2-Hydroxycinnamate + D-Glucose (R04998, EC 3.2.1.21). Catalysed by beta-glucosidase: MGAS2096_Spy1333.
  Malonyl-CoA <=> Dodecanoyl-[acyl-carrier protein]. Malonyl-CoA + Acetyl-CoA <=> Dodecanoyl-[acyl-carrier protein] (R11671). Catalysed by 3-oxoacyl-[acyl-carrier protein] reductase: MGAS2096_Spy0378, MGAS2096_Spy1518; [acyl-carrier-protein] S-malonyltransferase: fabD.
  Pyruvate <=> Phosphoenolpyruvate. ATP + Pyruvate <=> ADP + Phosphoenolpyruvate (R00200, EC 2.7.1.40). Catalysed by pyruvate kinase: pyk (MGAS2096_Spy1048).
  Pyruvate <=> Acetyl-CoA. Pyruvate + CoA + NAD+ <=> Acetyl-CoA + CO2 + NADH + H+ (R00209, EC 1.2.1.104). Catalysed by pyruvate dehydrogenase E1 component subunit alpha: acoA (MGAS2096_Spy0824); pyruvate dehydrogenase E1 component subunit beta: acoB (MGAS2096_Spy0825); dihydrolipoyl dehydrogenase: acoL; pyruvate dehydrogenase E2 component (dihydrolipoyllysine-residue acetyltransferase): acoC (MGAS2096_Spy0826).
  Dimethylallyl diphosphate <=> tRNA containing 6-isopentenyladenosine. Dimethylallyl diphosphate + tRNA adenine <=> Diphosphate + tRNA containing 6-isopentenyladenosine (R01122, EC 2.5.1.75). Catalysed by tRNA dimethylallyltransferase: miaA (MGAS2096_Spy0794).
  Diacetyl <=> (S)-Acetoin. Diacetyl + NADH + H+ <=> (S)-Acetoin + NAD+ (R09078, EC 1.1.1.304). Catalysed by meso-butanediol dehydrogenase / (S,S)-butanediol dehydrogenase / diacetyl reductase: MGAS2096_Spy0546.
  L-Valine <=> 3-Methyl-2-oxobutanoic acid. L-Valine + Pyruvate <=> 3-Methyl-2-oxobutanoic acid + L-Alanine (R01215, EC 2.6.1.66). Catalysed by alanine-synthesizing transaminase: MGAS2096_Spy1540.
  2-Oxoglutarate <=> Succinyl-CoA. 2-Oxoglutarate + CoA + NAD+ <=> Succinyl-CoA + CO2 + NADH + H+ (R08549, EC 1.2.1.105). Catalysed by dihydrolipoyl dehydrogenase: acoL.
  L-Glutamate <=> L-Glutamyl 5-phosphate. ATP + L-Glutamate <=> ADP + L-Glutamyl 5-phosphate (R00239, EC 2.7.2.11). Catalysed by glutamate 5-kinase: MGAS2096_Spy1394.
  3-Phospho-D-glycerate <=> 3-Phospho-D-glyceroyl phosphate. ATP + 3-Phospho-D-glycerate <=> ADP + 3-Phospho-D-glyceroyl phosphate (R01512, EC 2.7.2.3). Catalysed by phosphoglycerate kinase: pgk (MGAS2096_Spy1625).
  L-Serine <=> Pyruvate. L-Serine <=> Pyruvate + Ammonia (R00220, EC 4.3.1.17). Catalysed by L-serine dehydratase: sdhB (MGAS2096_Spy1872), sdhA (MGAS2096_Spy1873).
  L-Cystathionine <=> L-Homocysteine. L-Cystathionine + H2O <=> L-Homocysteine + Ammonia + Pyruvate (R01286, EC 4.4.1.13). Catalysed by cysteine-S-conjugate beta-lyase: metB (MGAS2096_Spy0152), MGAS2096_Spy0153.
  2-Oxo-5-methylthiopentanoic acid <=> Homomethionine. 2-Oxo-5-methylthiopentanoic acid + L-Amino acid <=> Homomethionine + 2-Oxo acid (R08622, EC 2.6.1.-). Catalysed by branched-chain amino acid aminotransferase: bcaT.
  D-Glycerate <=> 2-Phospho-D-glycerate. D-Glycerate + ATP <=> 2-Phospho-D-glycerate + ADP (R08572, EC 2.7.1.165). Catalysed by glycerate 2-kinase: MGAS2096_Spy1644.
  2-Phospho-D-glycerate <=> Phosphoenolpyruvate. 2-Phospho-D-glycerate <=> Phosphoenolpyruvate + H2O (R00658, EC 4.2.1.11). Catalysed by enolase 1/2/3: eno (MGAS2096_Spy0618).
  2-Phospho-D-glycerate <=> 3-Phospho-D-glycerate (R01518, EC 5.4.2.11). Catalysed by 2,3-bisphosphoglycerate-dependent phosphoglycerate mutase: gpmA (MGAS2096_Spy1236).
  Ammonia <=> Carbamoyl phosphate. ATP + Ammonia + HCO3- <=> ADP + Carbamoyl phosphate + H2O (R00150, EC 2.7.2.2). Catalysed by carbamate kinase: arcC (MGAS2096_Spy1289).
  Ammonia <=> L-Glutamine. L-Glutamine + H2O <=> L-Glutamate + Ammonia (R00256, EC 6.3.5.5). Catalysed by carbamoyl-phosphate synthase large subunit: carB; carbamoyl-phosphate synthase small subunit: carA.
  L-Proline <=> (S)-1-Pyrroline-5-carboxylate. L-Proline + NAD+ <=> (S)-1-Pyrroline-5-carboxylate + NADH + H+ (R01248, EC 1.5.1.2). Catalysed by pyrroline-5-carboxylate reductase: proC (MGAS2096_Spy0099).
  L-Proline <=> (S)-1-Pyrroline-5-carboxylate. L-Proline + NADP+ <=> (S)-1-Pyrroline-5-carboxylate + NADPH + H+ (R01251, EC 1.5.1.2). Catalysed by pyrroline-5-carboxylate reductase: proC.
  ATP + Glycerol <=> ADP + sn-Glycerol 3-phosphate (R00847, EC 2.7.1.30). Catalysed by glycerol kinase: glpK (MGAS2096_Spy1404).
  Links Glycerol and Glycerone. Glycerol + NAD+ <=> Glycerone + NADH + H+ (R01034, EC 1.1.1.6). Catalysed by glycerol dehydrogenase: gldA (MGAS2096_Spy1775).
  Phosphatidate <=> CDP-diacylglycerol. CTP + Phosphatidate <=> Diphosphate + CDP-diacylglycerol (R01799, EC 2.7.7.41). Catalysed by phosphatidate cytidylyltransferase: cdsA (MGAS2096_Spy1698).
  Phosphatidate <=> 1-Acyl-sn-glycerol 3-phosphate. Phosphatidate + CoA <=> 1-Acyl-sn-glycerol 3-phosphate + Acyl-CoA (R02241, EC 2.3.1.51). Catalysed by 1-acyl-sn-glycerol-3-phosphate acyltransferase: MGAS2096_Spy1217.
  1,2-Diacyl-sn-glycerol <=> Phosphatidate. ATP + 1,2-Diacyl-sn-glycerol <=> ADP + Phosphatidate (R02240, EC 2.7.1.107). Catalysed by diacylglycerol kinase (ATP): MGAS2096_Spy0636.
  ADP <=> ATP. ATP + NDP <=> ADP + Nucleoside triphosphate (R00331, EC 2.7.4.6). Catalysed by nucleoside-diphosphate kinase: MGAS2096_Spy0848.
  L-Glutamate 5-semialdehyde <=> L-Glutamyl 5-phosphate. L-Glutamate 5-semialdehyde + Orthophosphate + NADP+ <=> L-Glutamyl 5-phosphate + NADPH + H+ (R03313, EC 1.2.1.41). Catalysed by glutamate-5-semialdehyde dehydrogenase: proA (MGAS2096_Spy1393).
  sn-Glycerol 3-phosphate <=> Glycerone phosphate. sn-Glycerol 3-phosphate + NAD+ <=> Glycerone phosphate + NADH + H+ (R00842, EC 1.1.1.94). Catalysed by glycerol-3-phosphate dehydrogenase (NAD(P)+): gpsA (MGAS2096_Spy0206).
  sn-Glycerol 3-phosphate <=> Glycerone phosphate. sn-Glycerol 3-phosphate + NADP+ <=> Glycerone phosphate + NADPH + H+ (R00844, EC 1.1.1.94). Catalysed by glycerol-3-phosphate dehydrogenase (NAD(P)+): gpsA.
  sn-Glycerol 3-phosphate <=> Glycerone phosphate. sn-Glycerol 3-phosphate + Oxygen <=> Glycerone phosphate + Hydrogen peroxide (R00846, EC 1.1.3.21). Catalysed by alpha-glycerophosphate oxidase: glpO (MGAS2096_Spy1403).
  sn-Glycerol 3-phosphate <=> 1-Acyl-sn-glycerol 3-phosphate. Acyl phosphate + sn-Glycerol 3-phosphate <=> 1-Acyl-sn-glycerol 3-phosphate + Orthophosphate (R12241, EC 2.3.1.275). Catalysed by acyl phosphate:glycerol-3-phosphate acyltransferase: MGAS2096_Spy0782.
  D-Ribulose 5-phosphate <=> D-Xylulose 5-phosphate (R01529, EC 5.1.3.1). Catalysed by ribulose-phosphate 3-epimerase: rpe (MGAS2096_Spy0242).
  D-Fructose 6-phosphate <=> D-Fructose 1,6-bisphosphate. ATP + D-Fructose 6-phosphate <=> ADP + D-Fructose 1,6-bisphosphate (R00756, EC 2.7.1.11). Catalysed by 6-phosphofructokinase 1: pfk (MGAS2096_Spy1049).
  D-Fructose 1,6-bisphosphate <=> Glycerone phosphate + D-Glyceraldehyde 3-phosphate (R01068, EC 4.1.2.13). Catalysed by fructose-bisphosphate aldolase, class II: fba (MGAS2096_Spy1631).
  D-Glyceraldehyde 3-phosphate <=> Glycerone phosphate (R01015, EC 5.3.1.1). Catalysed by triosephosphate isomerase (TIM): tpi (MGAS2096_Spy0521).
  D-Glyceraldehyde 3-phosphate <=> 3-Phospho-D-glyceroyl phosphate. D-Glyceraldehyde 3-phosphate + Orthophosphate + NAD+ <=> 3-Phospho-D-glyceroyl phosphate + NADH + H+ (R01061, EC 1.2.1.12). Catalysed by glyceraldehyde 3-phosphate dehydrogenase (phosphorylating): plr (MGAS2096_Spy0252).
  D-Glyceraldehyde 3-phosphate + D-Fructose 6-phosphate <=> D-Erythrose 4-phosphate + D-Xylulose 5-phosphate. D-Fructose 6-phosphate + D-Glyceraldehyde 3-phosphate <=> D-Erythrose 4-phosphate + D-Xylulose 5-phosphate (R01067, EC 2.2.1.1). Catalysed by transketolase: tkt (MGAS2096_Spy1398).
  D-Glyceraldehyde 3-phosphate + Sedoheptulose 7-phosphate <=> D-Xylulose 5-phosphate + D-Ribose 5-phosphate. Sedoheptulose 7-phosphate + D-Glyceraldehyde 3-phosphate <=> D-Ribose 5-phosphate + D-Xylulose 5-phosphate (R01641, EC 2.2.1.1). Catalysed by transketolase: tkt.
  D-Ribose 5-phosphate <=> 5-Phospho-alpha-D-ribose 1-diphosphate. ATP + D-Ribose 5-phosphate <=> AMP + 5-Phospho-alpha-D-ribose 1-diphosphate (R01049, EC 2.7.6.1). Catalysed by ribose-phosphate pyrophosphokinase: prsA2 (MGAS2096_Spy0019), MGAS2096_Spy0920.
  D-Ribose 5-phosphate <=> D-Ribulose 5-phosphate (R01056, EC 5.3.1.6). Catalysed by ribose 5-phosphate isomerase A: rpiA (MGAS2096_Spy0767).
  D-Glyceraldehyde 3-phosphate + Sedoheptulose 7-phosphate <=> D-Erythrose 4-phosphate + D-Fructose 6-phosphate. Sedoheptulose 7-phosphate + D-Glyceraldehyde 3-phosphate <=> D-Erythrose 4-phosphate + D-Fructose 6-phosphate (R08575, EC 2.2.1.2). Catalysed by transaldolase: MGAS2096_Spy1399, MGAS2096_Spy1684, mipB (MGAS2096_Spy1776).
  2-Oxoadipate <=> Glutaryl-CoA. 2-Oxoadipate + CoA + NAD+ <=> Glutaryl-CoA + CO2 + NADH + H+ (R01933, EC 1.2.1.-). Catalysed by dihydrolipoyl dehydrogenase: acoL.
  L-Arginine <=> L-Citrulline. L-Arginine + H2O <=> L-Citrulline + Ammonia (R00552, EC 3.5.3.6). Catalysed by arginine deiminase: arcA (MGAS2096_Spy1294).
  D-Glucose 1-phosphate <=> alpha-D-Glucose 6-phosphate (R00959, EC 5.4.2.2). Catalysed by phosphoglucomutase: pgmA (MGAS2096_Spy0997).
  alpha-D-Glucose 6-phosphate <=> beta-D-Glucose 6-phosphate (R02739, EC 5.3.1.9). Catalysed by glucose-6-phosphate isomerase: pgi (MGAS2096_Spy0198).
  alpha-D-Glucose 6-phosphate <=> beta-D-Fructose 6-phosphate (R02740, EC 5.3.1.9). Catalysed by glucose-6-phosphate isomerase: pgi.
  alpha-D-Glucose 6-phosphate <=> D-Fructose 6-phosphate (R13199, EC 5.3.1.9). Catalysed by glucose-6-phosphate isomerase: pgi.
  D-Glucose 1-phosphate <=> D-Glucose 6-phosphate (R08639, EC 5.4.2.2). Catalysed by phosphoglucomutase: pgmA.
  D-Glucose 6-phosphate <=> D-Glucose. ATP + D-Glucose <=> ADP + D-Glucose 6-phosphate (R00299, EC 2.7.1.2). Catalysed by glucokinase: glcK (MGAS2096_Spy1277).
  D-Glucose 6-phosphate <=> D-Fructose 6-phosphate (R00771, EC 5.3.1.9). Catalysed by glucose-6-phosphate isomerase: pgi.
  1D-myo-Inositol 3-phosphate <=> myo-Inositol. 1D-myo-Inositol 3-phosphate + H2O <=> myo-Inositol + Orthophosphate (R01187, EC 3.1.3.25). Catalysed by myo-inositol-1(or 4)-monophosphatase: MGAS2096_Spy1017.
  Starch <=> D-Glucose 1-phosphate. Starch + Orthophosphate <=> Amylose + D-Glucose 1-phosphate (R02111, EC 2.4.1.1). Catalysed by glycogen phosphorylase: glgP (MGAS2096_Spy1057); 4-alpha-glucanotransferase: malM (MGAS2096_Spy1058).
  Aminofructose 6-phosphate <=> Iminoerythrose 4-phosphate. Aminofructose 6-phosphate + D-Ribose 5-phosphate <=> Iminoerythrose 4-phosphate + Sedoheptulose 7-phosphate (R06590, EC 2.2.1.1). Catalysed by transketolase: tkt.
  AMP <=> ADP. ATP + AMP <=> 2 ADP (R00127, EC 2.7.4.3). Catalysed by adenylate kinase: adk (MGAS2096_Spy0068).
  IMP <=> 1-(5'-Phosphoribosyl)-5-formamido-4-imidazolecarboxamide. IMP + H2O <=> 1-(5'-Phosphoribosyl)-5-formamido-4-imidazolecarboxamide (R01127, EC 3.5.4.10). Catalysed by phosphoribosylaminoimidazolecarboxamide formyltransferase / IMP cyclohydrolase: MGAS2096_Spy0028.
  IMP <=> Xanthosine 5'-phosphate. IMP + NAD+ + H2O <=> Xanthosine 5'-phosphate + NADH + H+ (R01130, EC 1.1.1.205). Catalysed by IMP dehydrogenase: guaB (MGAS2096_Spy1888).
  Xanthosine 5'-phosphate <=> Xanthine. Xanthosine 5'-phosphate + Diphosphate <=> Xanthine + 5-Phospho-alpha-D-ribose 1-diphosphate (R02142, EC 2.4.2.22, 2.4.2.8). Catalysed by hypoxanthine phosphoribosyltransferase: MGAS2096_Spy0012; xanthine phosphoribosyltransferase: xpt (MGAS2096_Spy0932).
  Xanthosine 5'-phosphate <=> Xanthosine. Xanthosine 5'-phosphate + H2O <=> Xanthosine + Orthophosphate (R02719, EC 3.1.3.5). Catalysed by 5'-nucleotidase: MGAS2096_Spy0749.
  Xanthosine <=> Xanthine. Xanthosine + Orthophosphate <=> Xanthine + alpha-D-Ribose 1-phosphate (R02297, EC 2.4.2.1). Catalysed by purine-nucleoside phosphorylase: punA (MGAS2096_Spy0770); purine-nucleoside phosphorylase: deoD2 (MGAS2096_Spy0771).
  L-Asparagine <=> L-Aspartate. ATP + L-Aspartate + Ammonia <=> AMP + Diphosphate + L-Asparagine (R00483, EC 6.3.1.1). Catalysed by aspartate--ammonia ligase: asnA (MGAS2096_Spy1288).
  L-Asparagine <=> L-Aspartate. L-Asparagine + H2O <=> L-Aspartate + Ammonia (R00485, EC 3.5.1.1). Catalysed by L-asparaginase: asnB (MGAS2096_Spy1543).
  (S)-Lactate <=> Pyruvate. (S)-Lactate + NAD+ <=> Pyruvate + NADH + H+ (R00703, EC 1.1.1.27). Catalysed by L-lactate dehydrogenase: ldh (MGAS2096_Spy0947).
  Ethanol <=> Acetaldehyde. Ethanol + NAD+ <=> Acetaldehyde + NADH + H+ (R00754, EC 1.1.1.1). Catalysed by acetaldehyde dehydrogenase / alcohol dehydrogenase: MGAS2096_Spy0041; alcohol dehydrogenase, propanol-preferring: adhA (MGAS2096_Spy0042).
  5-Phosphoribosylamine <=> 5-Phospho-alpha-D-ribose 1-diphosphate. 5-Phosphoribosylamine + Diphosphate + L-Glutamate <=> L-Glutamine + 5-Phospho-alpha-D-ribose 1-diphosphate + H2O (R01072, EC 2.4.2.14). Catalysed by amidophosphoribosyltransferase: purF (MGAS2096_Spy0025).
  L-Leucine <=> 4-Methyl-2-oxopentanoate. L-Leucine + 2-Oxoglutarate <=> 4-Methyl-2-oxopentanoate + L-Glutamate (R01090, EC 2.6.1.42). Catalysed by branched-chain amino acid aminotransferase: bcaT.
  beta-D-Glucose <=> beta-D-Glucose 6-phosphate. ATP + beta-D-Glucose <=> ADP + beta-D-Glucose 6-phosphate (R01600, EC 2.7.1.2). Catalysed by glucokinase: glcK.
  Apo-[acyl-carrier protein] <=> Acyl-carrier protein. CoA + Apo-[acyl-carrier protein] <=> Adenosine 3',5'-bisphosphate + Acyl-carrier protein (R01625, EC 2.7.8.7). Catalysed by holo-[acyl-carrier protein] synthase: alr (MGAS2096_Spy1560).
  alpha-D-Glucose <=> alpha-D-Glucose 6-phosphate. ATP + alpha-D-Glucose <=> ADP + alpha-D-Glucose 6-phosphate (R01786, EC 2.7.1.2). Catalysed by glucokinase: glcK.
  Prunasin <=> Mandelonitrile. Prunasin + H2O <=> Mandelonitrile + D-Glucose (R02558, EC 3.2.1.21). Catalysed by beta-glucosidase: MGAS2096_Spy1333.
  (R,R)-Butane-2,3-diol <=> (R)-Acetoin. (R,R)-Butane-2,3-diol + NAD+ <=> (R)-Acetoin + NADH + H+ (R02946, EC 1.1.1.4). Catalysed by meso-butanediol dehydrogenase / (S,S)-butanediol dehydrogenase / diacetyl reductase: MGAS2096_Spy0546.
  Prunasin <=> Amygdalin. Prunasin + D-Glucose <=> Amygdalin + H2O (R02985, EC 3.2.1.21). Catalysed by beta-glucosidase: MGAS2096_Spy1333.
  (S,S)-Butane-2,3-diol <=> (S)-Acetoin. (S,S)-Butane-2,3-diol + NAD+ <=> (S)-Acetoin + NADH + H+ (R03707, EC 1.1.1.76). Catalysed by meso-butanediol dehydrogenase / (S,S)-butanediol dehydrogenase / diacetyl reductase: MGAS2096_Spy0546.
  5-Phosphoribosylamine <=> 5'-Phosphoribosylglycinamide. ATP + 5-Phosphoribosylamine + Glycine <=> ADP + Orthophosphate + 5'-Phosphoribosylglycinamide (R04144, EC 6.3.4.13). Catalysed by phosphoribosylamine---glycine ligase: purD (MGAS2096_Spy0030).
  5'-Phosphoribosylglycinamide <=> 5'-Phosphoribosyl-N-formylglycinamide. 10-Formyltetrahydrofolate + 5'-Phosphoribosylglycinamide <=> Tetrahydrofolate + 5'-Phosphoribosyl-N-formylglycinamide (R04325, EC 2.1.2.2). Catalysed by phosphoribosylglycinamide formyltransferase 1: purN (MGAS2096_Spy0027).
  5'-Phosphoribosyl-N-formylglycinamide <=> 2-(Formamido)-N1-(5'-phosphoribosyl)acetamidine. ATP + 5'-Phosphoribosyl-N-formylglycinamide + L-Glutamine + H2O <=> ADP + Orthophosphate + 2-(Formamido)-N1-(5'-phosphoribosyl)acetamidine + L-Glutamate (R04463, EC 6.3.5.3). Catalysed by phosphoribosylformylglycinamidine synthase: MGAS2096_Spy0024.
  2-(Formamido)-N1-(5'-phosphoribosyl)acetamidine <=> Aminoimidazole ribotide. ATP + 2-(Formamido)-N1-(5'-phosphoribosyl)acetamidine <=> ADP + Orthophosphate + Aminoimidazole ribotide (R04208, EC 6.3.3.1). Catalysed by phosphoribosylformylglycinamidine cyclo-ligase: purM (MGAS2096_Spy0026).
  Aminoimidazole ribotide <=> 5-Carboxyamino-1-(5-phospho-D-ribosyl)imidazole. ATP + Aminoimidazole ribotide + HCO3- <=> ADP + Orthophosphate + 5-Carboxyamino-1-(5-phospho-D-ribosyl)imidazole (R07404, EC 6.3.4.18). Catalysed by 5-(carboxyamino)imidazole ribonucleotide synthase: purK (MGAS2096_Spy0032).
  5-Carboxyamino-1-(5-phospho-D-ribosyl)imidazole <=> 1-(5-Phospho-D-ribosyl)-5-amino-4-imidazolecarboxylate (R07405, EC 5.4.99.18). Catalysed by 5-(carboxyamino)imidazole ribonucleotide mutase: purE (MGAS2096_Spy0031).
  1-(5-Phospho-D-ribosyl)-5-amino-4-imidazolecarboxylate <=> 1-(5'-Phosphoribosyl)-5-amino-4-(N-succinocarboxamide)-imidazole. ATP + 1-(5-Phospho-D-ribosyl)-5-amino-4-imidazolecarboxylate + L-Aspartate <=> ADP + Orthophosphate + 1-(5'-Phosphoribosyl)-5-amino-4-(N-succinocarboxamide)-imidazole (R04591, EC 6.3.2.6). Catalysed by phosphoribosylaminoimidazole-succinocarboxamide synthase: MGAS2096_Spy0023.
  1-(5'-Phosphoribosyl)-5-amino-4-(N-succinocarboxamide)-imidazole <=> 1-(5'-Phosphoribosyl)-5-amino-4-imidazolecarboxamide. 1-(5'-Phosphoribosyl)-5-amino-4-(N-succinocarboxamide)-imidazole <=> Fumarate + 1-(5'-Phosphoribosyl)-5-amino-4-imidazolecarboxamide (R04559, EC 4.3.2.2). Catalysed by adenylosuccinate lyase: purB (MGAS2096_Spy0035).
  1-(5'-Phosphoribosyl)-5-amino-4-imidazolecarboxamide <=> 1-(5'-Phosphoribosyl)-5-formamido-4-imidazolecarboxamide. 10-Formyltetrahydrofolate + 1-(5'-Phosphoribosyl)-5-amino-4-imidazolecarboxamide <=> Tetrahydrofolate + 1-(5'-Phosphoribosyl)-5-formamido-4-imidazolecarboxamide (R04560, EC 2.1.2.3). Catalysed by phosphoribosylaminoimidazolecarboxamide formyltransferase / IMP cyclohydrolase: MGAS2096_Spy0028.
  meso-2,3-Butanediol <=> (R)-Acetoin. meso-2,3-Butanediol + NAD+ <=> (R)-Acetoin + NADH + H+ (R10505, EC 1.1.1.-). Catalysed by meso-butanediol dehydrogenase / (S,S)-butanediol dehydrogenase / diacetyl reductase: MGAS2096_Spy0546.
  Links Sinigrin and Sinigrin-6-phosphate. Sinigrin + Protein N(pi)-phospho-L-histidine <=> Sinigrin-6-phosphate + Protein histidine (R13791, EC 2.7.1.-). Catalysed by beta-glucoside PTS system EIICBA component: MGAS2096_Spy0488.
  UDP-glucose <=> D-Glucose 1-phosphate. UTP + D-Glucose 1-phosphate <=> Diphosphate + UDP-glucose (R00289, EC 2.7.7.9). Catalysed by UTP--glucose-1-phosphate uridylyltransferase: hasC2 (MGAS2096_Spy0205), hasC (MGAS2096_Spy1884).
  D-Fructose <=> D-Fructose 6-phosphate. ATP + D-Fructose <=> ADP + D-Fructose 6-phosphate (R00760, EC 2.7.1.4). Catalysed by fructokinase: scrK (MGAS2096_Spy1564).
  Sucrose <=> D-Fructose. Sucrose + H2O <=> D-Fructose + D-Glucose (R00801, EC 3.2.1.26). Catalysed by beta-fructofuranosidase: scrB (MGAS2096_Spy1568).
  Enzyme N6-(dihydrolipoyl)lysine + NAD+ <=> Enzyme N6-(lipoyl)lysine + NADH + H+ (R07618, EC 1.8.1.4). Catalysed by dihydrolipoyl dehydrogenase: acoL.
  Sinigrin-6-phosphate + H2O <=> Allyl isothiocyanate + Sulfate + D-Glucose 6-phosphate (R13792, EC 3.2.1.86). Catalysed by 6-phospho-beta-glucosidase: bglA (MGAS2096_Spy0489), bglA2 (MGAS2096_Spy1086).

[Other genes on the map]
  plsX (MGAS2096_Spy0021): Fatty acid/phospholipid synthesis protein plsX [K03621; EC 2.3.1.274]

The pathway described above: Biosynthesis of secondary metabolites - Streptococcus pyogenes MGAS2096 (serotype M12)
KEGG pathway spj01110
Class: Pathway map

[Modules complete in this genome]
  Cysteine biosynthesis, serine => cysteine (M00021)
  Shikimate pathway, phosphoenolpyruvate + erythrose-4P => chorismate (M00022)
  C10-C20 isoprenoid biosynthesis, bacteria (M00364)
  dTDP-L-Rha biosynthesis, Glc-1P => dTDP-L-Rha (M00793)
